Pyrimidine catabolism in an organism or community that the file does not name
Subsystem of Model Exported from COBRA Toolbox (VorholtLab/PhyllosphereDynamics), a genome-scale metabolic model of an organism or community that the file does not name. It holds 22 reactions and 19 genes.

1. Cytosine deaminase, EC 3.5.4.1
   Cytosine + H_2O + H+ → Ammonium + Uracil  (cytosol)
   Genes: WP_062438595.1 or WP_062442318.1 or WP_062442893.1

2. Dihydrouracil dehydrogenase (NAD), EC 1.3.1.1
   5,6-dihydrouracil + NAD+ ⇌ H+ + NADH + Uracil  (cytosol)

3. Cytosine deaminase
   Cytosine + H_2O → Ammonia + Uracil  (cytosol)
   Genes: WP_062442893.1

4. Dihydropyrimidinase, EC 3.5.2.2
   5,6-dihydrouracil + H_2O → N-Carbamoyl-beta-alanine + H+  (cytosol)
   Genes: WP_062424392.1

5. Beta-ureidopropionase, EC 3.5.1.6
   N-Carbamoyl-beta-alanine + H_2O + 2 H+ → Beta-Alanine + CO_2 + Ammonium  (cytosol)
   Genes: WP_082447335.1

6. B-ureidopropionase, EC 3.5.1.6
   N-Carbamoyl-beta-alanine + H_2O + 2 H+ → Beta-Alanine + CO_2 + Ammonium  (cytosol)
   Genes: WP_062445477.1

7. Dihydropyrimidinase (5,6-dihydrouracil), EC 3.5.2.2
   5,6-dihydrouracil + H_2O → N-Carbamoyl-beta-alanine + H+  (cytosol)
   Genes: WP_062445475.1

8. Dihydropyrimidinase (dihydrothymine), EC 3.5.2.2
   5,6-Dihydrothymine + H_2O → 3-Ureidoisobutyrate + H+  (cytosol)
   Genes: WP_062445475.1

9. Dihydrothymin dehydrogenase (NADP), EC 1.3.1.2
   5,6-Dihydrothymine + NADP+ ⇌ H+ + NADPH + Thymine  (cytosol)

10. Thymidine phosphorylase, EC 2.4.2.2, 2.4.2.4
   Phosphate + Thymidine ⇌ 2-Deoxy-D-ribose 1-phosphate + Thymine  (cytosol)
   Genes: WP_062443196.1

11. DUTP diphosphatase, EC 3.6.1.-, 3.6.1.23, 3.6.1.9
   DUTP + H_2O → DUMP + H+ + Diphosphate  (cytosol)
   Genes: WP_062443201.1

12. 5'-nucleotidase (dUMP), EC 3.1.3.5, 3.1.3.89
   DUMP + H_2O → Deoxyuridine + Phosphate  (cytosol)
   Genes: WP_062437867.1

13. 5-Methylcytosine aminohydrolase, EC 3.5.4.1
   5-Methylcytosine + H_2O + H+ → Ammonium + Thymine  (cytosol)
   Genes: WP_062438595.1 or WP_062442318.1

14. 5'-nucleotidase (dCMP), EC 3.1.3.5, 3.1.3.89
   DCMP + H_2O → Deoxycytidine + Phosphate  (cytosol)
   Genes: WP_062437867.1

15. Deoxycytidine deaminase, EC 3.5.4.5
   Deoxycytidine + H_2O + H+ → Deoxyuridine + Ammonium  (cytosol)
   Genes: WP_062443187.1

16. 5'-nucleotidase (CMP), EC 3.1.3.5, 3.1.3.91
   CMP + H_2O → Cytidine + Phosphate  (cytosol)
   Genes: WP_062437867.1 or WP_062445710.1

17. Cytidine deaminase, EC 3.5.4.5
   Cytidine + H_2O + H+ → Ammonium + Uridine  (cytosol)
   Genes: WP_062443187.1

18. 5'-nucleotidase (dTMP), EC 3.1.3.35, 3.1.3.5, 3.1.3.89
   DTMP + H_2O → Phosphate + Thymidine  (cytosol)
   Genes: WP_062437867.1

19. Nucleoside-triphosphatase (CTP), EC 3.6.1.15, 3.6.1.5
   CTP + H_2O → CDP + H+ + Phosphate  (cytosol)
   Genes: WP_062441318.1 or WP_062443039.1

20. Nucleoside triphosphate pyrophosphorylase (dgtp), EC 3.6.1.-, 3.6.1.19, 3.6.1.9
   DGTP + H_2O → DGMP + H+ + Diphosphate  (cytosol)
   Genes: WP_062437508.1 or WP_062437977.1 or WP_062444925.1

21. Nucleoside triphosphate pyrophosphorylase (utp), EC 3.6.1.8, 3.6.1.9
   H_2O + UTP → H+ + Diphosphate + UMP  (cytosol)
   Genes: WP_062426064.1 or WP_062437508.1 or WP_062444582.1

22. 5'-nucleotidase (UMP), EC 3.1.3.5
   H_2O + UMP → Phosphate + Uridine  (cytosol)
   Genes: WP_062437867.1 or WP_062445710.1

Genes: WP_082447335.1, WP_062438595.1, WP_062442318.1, WP_062442893.1, WP_062443187.1, WP_062424392.1, WP_062445475.1, WP_062443201.1, WP_062437867.1, WP_062445710.1, WP_062441318.1, WP_062443039.1, WP_062437508.1, WP_062437977.1, WP_062444925.1, WP_062426064.1, WP_062444582.1, WP_062443196.1, WP_062445477.1